Organism: Saccharomyces cerevisiae S288C
Source: YMDB

## Reactions of these enzymes among the pathway's metabolites
1. PA(10:0/14:1(9Z)) + Hydrogen Ion + Cytidine triphosphate => Pyrophosphate + CDP-DG(10:0/14:1(9Z)); enzyme: Phosphatidate cytidylyltransferase (CDS1), Phosphatidate cytidylyltransferase, mitochondrial (TAM41)
2. CDP-DG(10:0/14:1(9Z)) + Glycerol 3-phosphate => PGP(16:0/16:0) + Hydrogen Ion + Cytidine monophosphate; enzyme: CDP-diacylglycerol--glycerol-3-phosphate 3-phosphatidyltransferase (PGS1)
3. PGP(16:0/16:0) + water => phosphate + PG(16:0/16:0); enzyme: Phosphatidylglycerophosphatase GEP4, mitochondrial (GEP4)
4. PG(16:0/16:0) + CDP-DG(20:1(13Z)/24:1(11Z)) => Cytidine monophosphate + Hydrogen Ion + CL(10:0/14:1(9Z)/20:1(13Z)/24:1(11Z)); enzyme: Cardiolipin synthase (CRD1)
5. CL(10:0/14:1(9Z)/20:1(13Z)/24:1(11Z)) => 1-MLCL(0:0/10:0/14:1(9Z)/20:1(13Z)); enzyme: Cld1p (N1P9W4)
6. 2-MLCL(16:0/16:0/16:0/0:0) => CL(10:0/14:1(9Z)/20:1(13Z)/24:1(11Z)); enzyme: Taz1p (N1NWI7)

## Proteins
Probable 1-acyl-sn-glycerol-3-phosphate acyltransferase (SLC1, YDL052C, P33333); Glycerol-3-phosphate O-acyltransferase 1 (GPT1, YBL011W, P32784); Glycerol-3-phosphate O-acyltransferase 2 (GPT2, YKR067W, P36148); Lysophospholipid acyltransferase (ALE1, YOR175C, Q08548); CDP-diacylglycerol--glycerol-3-phosphate 3-phosphatidyltransferase (PGS1, YCL004W, P25578); Phosphatidate cytidylyltransferase (CDS1, YBR029C, P38221); Cardiolipin synthase (CRD1, YDL142C, Q07560); Lipase 5 (TGL5, YOR081C, Q12043); Lipase 4 (TGL4, YKR089C, P36165); Phosphatidylglycerophosphatase GEP4, mitochondrial (GEP4, YHR100C, P38812); Taz1p (N1NWI7); Cld1p (N1P9W4); Mitochondrial distribution and morphology protein 35 (MDM35, YKL053C-A, O60200); Mitochondrial distribution and morphology protein 10 (MDM10, YAL010C, P18409); Maintenance of mitochondrial morphology protein 1 (MMM1, YLL006W, P41800); Mitochondrial distribution and morphology protein 34 (MDM34, YGL219C, P53083); Phosphatidate cytidylyltransferase, mitochondrial (TAM41, YGR046W, P53230); Protein UPS1, mitochondrial (UPS1, YLR193C, Q05776); Lysophosphatidic acid:oleoyl-CoA acyltransferase 1 (LOA1, YPR139C, Q06508); Mitochondrial distribution and morphology protein 12 (MDM12, YOL009C, Q92328)

## Metabolites
Coenzyme A; Glycerol 3-phosphate; Pyrophosphate; LPA(16:0/0:0); Cytidine triphosphate; Palmityl-CoA; Dihydroxyacetone phosphate; Cytidine monophosphate; NADPH; NADP; hexadec-2-enoyl-CoA; palmitoyl-CoA; hydron; water; phosphate; PA(16:0/16:1(9Z)); CL(10:0/14:1(9Z)/20:1(13Z)/24:1(11Z)); 1-MLCL(0:0/10:0/14:1(9Z)/20:1(13Z)); 2-MLCL(16:0/16:0/16:0/0:0); CDP-DG(10:0/14:1(9Z)); CDP-DG(20:1(13Z)/24:1(11Z)); PA(10:0/14:1(9Z)); PGP(16:0/16:0); PG(16:0/16:0); Glycerone phosphate

Pathway: Cardiolipin Biosynthesis CL(10:0/14:1(9Z)/20:1(13Z)/24:1(11Z)) (PW004703)